Histidine Degradation in an organism or community that the file does not name
Subsystem of TBhypometabat3180Balanced (celawson87/reverseEcology), a genome-scale metabolic model of an organism or community that the file does not name. It holds 3 reactions and 3 genes.

reaction | equation | compartment | EC | gene rule | PMID
rxn01642: 4-imidazolone-5-propanoate amidohydrolase | H2O + 4-Imidazolone-5-propanoate → N-Formimino-L-glutamate | cytoplasm | 3.5.2.7 | kb|g.234898.CDS.1011 | -
rxn01639: N-Formimino-L-glutamate formiminohydrolase | H2O + N-Formimino-L-glutamate → L-Glutamate + Formamide | cytoplasm | 3.5.3.8 | kb|g.234898.CDS.1008 | -
rxn00867: L-Histidine ammonia-lyase | L-Histidine → NH3 + Urocanate | cytoplasm | 4.3.1.3 | kb|g.234898.CDS.1009 | -

Genes: kb|g.234898.CDS.1011, kb|g.234898.CDS.1008, kb|g.234898.CDS.1009